One subsystem of output_orthofinder_from_IAI1 (PaulineGHG/aucomana), a genome-scale metabolic model of an organism or community that the file does not name: 4 reactions and 4 genes.

- (2R,3S)-2-methylisocitrate <-> cis-2-methylaconitate + H2O in the cytosol. bifunctional aconitate hydratase 2 and 2-methylisocitrate dehydratase, encoded by UTI89_C0131.
- (2R,3S)-2-methylisocitrate <-> succinate + pyruvate in the cytosol. 2-methylisocitrate lyase, encoded by UTI89_C0363.
- CoA + propanoate + ATP -> propanoyl-CoA + diphosphate + AMP in the cytosol. propionyl-CoA synthetase, encoded by UTI89_C0366.
- propanoyl-CoA + H2O + oxaloacetate <-> (2S,3S)-2-methylcitrate + CoA + H+ in the cytosol. 2-methylcitrate synthase, encoded by UTI89_C0364.

Subsystem: 2-methylcitrate cycle II